One subsystem of B_producta (DriesClose/Validation-PaRMMoSaHN), a genome-scale metabolic model of an organism or community that the file does not name: 71 reactions and 13 genes.

1. L-Leucine:2-oxoglutarate aminotransferase, EC 2.6.1.42
   2-Oxoglutarate + L-Leucine <=> L-Glutamate + 4MOP  (cytosol)
   Genes: OCPOBL_25670

2. L-Valine:2-oxoglutarate aminotransferase, EC 2.6.1.42
   2-Oxoglutarate + L-Valine <=> L-Glutamate + 3-Methyl-2-oxobutanoate  (cytosol)
   Genes: OCPOBL_25670

3. L-Isoleucine:2-oxoglutarate aminotransferase, EC 2.6.1.42
   2-Oxoglutarate + L-Isoleucine <=> L-Glutamate + 3MOP  (cytosol)
   Genes: OCPOBL_25670

4. (S)-3-methyl-2-oxopentanoate:NAD+ 2-oxidoreductase (CoA-methylbutanoylating), EC 1.2.1.25
   NAD + CoA + 3MOP => CO2 + NADH + 2-Methylbutyryl-CoA  (cytosol)
   Genes: OCPOBL_27255

5. 3-methyl-2-oxobutanoate:NAD+ oxidoreductase (CoA-mehtylpropanoylating), EC 1.2.1.25
   NAD + CoA + 3-Methyl-2-oxobutanoate => CO2 + NADH + Isobutyryl-CoA  (cytosol)
   Genes: OCPOBL_27255

6. 4-methyl-2-oxopentanoate:NAD+ oxidoreductase (CoA-mehtylpropanoylating), EC 1.2.1.25
   NAD + CoA + 4MOP => CO2 + NADH + Isovaleryl-CoA  (cytosol)
   Genes: OCPOBL_27255

7. Dodecanoyl-[acyl-carrier protein]:malonyl-CoA C-acyltransferase(decarboxylating, oxoacyl- and enoyl-reducing), EC 1.3.1.9
   H+ + NADH + (2E)-Dodecenoyl-[acp] => NAD + Dodecanoyl-ACP  (cytosol)
   Genes: OCPOBL_12825 or OCPOBL_15085 or OCPOBL_27065

8. dodecanoyl-[acyl-carrier-protein]:malonyl-[acyl-carrier-protein] C-acyltransferase (decarboxylating), EC 2.3.1.179, 2.3.1.41
   H+ + Dodecanoyl-ACP + Malonyl-acyl-carrierprotein- => CO2 + 3-oxotetradecanoyl-acp + ACP  (cytosol)
   Genes: OCPOBL_03330 or OCPOBL_12785 or OCPOBL_15085 or OCPOBL_27065

9. (3R)-3-Hydroxytetradecanoyl-[acyl-carrier-protein]:NADP+ oxidoreductase, EC 2.3.1.86
   NADP + HMA <=> H+ + NADPH + 3-oxotetradecanoyl-acp  (cytosol)
   Genes: OCPOBL_15085 or OCPOBL_15240 or OCPOBL_21570 or OCPOBL_27065

10. Dodecanoyl-[acyl-carrier-protein] hydrolase, EC 3.1.2.21
   H2O + Dodecanoyl-ACP => H+ + ACP + ddca  (cytosol)
   Genes: OCPOBL_13920 or OCPOBL_17075 or OCPOBL_28505

11. (3R)-3-Hydroxybutanoyl-[acyl-carrier-protein] hydro-lyase, EC 4.2.1.59, 4.2.1.58, 4.2.1.60, 4.2.1.61
   (R)-3-Hydroxybutanoyl-[acyl-carrier protein] => H2O + But-2-enoyl-[acyl-carrier protein]  (cytosol)
   Genes: OCPOBL_03340

12. Butyryl-[acyl-carrier protein]:malonyl-CoA C-acyltransferase(decarboxylating, oxoacyl- and enoyl-reducing), EC 1.3.1.9
   H+ + NADH + But-2-enoyl-[acyl-carrier protein] => NAD + Butyryl-ACP  (cytosol)
   Genes: OCPOBL_12825 or OCPOBL_15085 or OCPOBL_27065

13. butyryl-[acyl-carrier protein]:malonyl-[acyl-carrier-protein] C-acyltransferase (decarboxylating), EC 2.3.1.179, 2.3.1.41
   H+ + Butyryl-ACP + Malonyl-acyl-carrierprotein- => CO2 + 3-Oxohexanoyl-[acp] + ACP  (cytosol)
   Genes: OCPOBL_03330 or OCPOBL_12785 or OCPOBL_15085 or OCPOBL_27065

14. (3R)-3-Hydroxyhexanoyl-[acyl-carrier-protein]:NADP+ oxidoreductase, EC 2.3.1.86
   NADP + D-3-Hydroxyhexanoyl-[acp] <=> H+ + NADPH + 3-Oxohexanoyl-[acp]  (cytosol)
   Genes: OCPOBL_15085 or OCPOBL_15240 or OCPOBL_21570 or OCPOBL_27065

15. Butyryl-[acyl-carrier protein]:malonyl-CoA C-acyltransferase(decarboxylating, oxoacyl- and enoyl-reducing and thioester-hydrolysing), EC 1.3.1.104, 1.3.1.10
   H+ + NADPH + But-2-enoyl-[acyl-carrier protein] => NADP + Butyryl-ACP  (cytosol)

16. 3-hydroxyacyl-[acyl-carrier-protein] dehydratase (n-C4:0), EC 4.2.1.59, 4.2.1.58, 4.2.1.60, 4.2.1.61
   (R)-3-Hydroxyacyl-[acyl-carrier protein] <=> H2O + But-2-enoyl-[acyl-carrier protein]  (cytosol)
   Genes: OCPOBL_03340

17. (3R)-3-Hydroxybutanoyl-[acyl-carrier-protein] hydro-lyase, EC 2.3.1.86
   D-3-Hydroxyhexanoyl-[acp] <=> H2O + (2E)-Hexenoyl-[acp]  (cytosol)
   Genes: OCPOBL_03340 or OCPOBL_15085 or OCPOBL_27065

18. Hexanoyl-[acyl-carrier protein]:malonyl-CoA C-acyltransferase(decarboxylating, oxoacyl- and enoyl-reducing), EC 1.3.1.9
   H+ + NADH + (2E)-Hexenoyl-[acp] => NAD + Hexanoyl-ACP  (cytosol)
   Genes: OCPOBL_12825 or OCPOBL_15085 or OCPOBL_27065

19. hexanoyl-[acyl-carrier protein]:malonyl-[acyl-carrier-protein] C-acyltransferase (decarboxylating), EC 2.3.1.179, 2.3.1.41
   H+ + Hexanoyl-ACP + Malonyl-acyl-carrierprotein- => CO2 + 3-oxooctanoyl-acp + ACP  (cytosol)
   Genes: OCPOBL_03330 or OCPOBL_12785 or OCPOBL_15085 or OCPOBL_27065

20. (3R)-3-Hydroxyoctanoyl-[acyl-carrier-protein]:NADP+ oxidoreductase, EC 2.3.1.86
   NADP + (R)-3-Hydroxyoctanoyl-[acyl-carrier protein] <=> H+ + NADPH + 3-oxooctanoyl-acp  (cytosol)
   Genes: OCPOBL_15085 or OCPOBL_15240 or OCPOBL_21570 or OCPOBL_27065

21. Hexanoyl-[acyl-carrier protein]:oxoacyl- and enoyl-reducing and thioester-hydrolysing), EC 2.3.1.86, 2.3.1.85
   H+ + NADPH + (2E)-Hexenoyl-[acp] => NADP + Hexanoyl-ACP  (cytosol)
   Genes: OCPOBL_15085 or OCPOBL_27065

22. (3R)-3-Hydroxypalmitoyl-[acyl-carrier-protein] hydro-lyase, EC 2.3.1.86
   R-3-hydroxypalmitoyl-acyl-carrierprotein- <=> H2O + (2E)-Hexadecenoyl-[acp]  (cytosol)
   Genes: OCPOBL_03340 or OCPOBL_15085 or OCPOBL_27065

23. Hexadecanoyl-[acyl-carrier protein]:malonyl-CoA C-acyltransferase(decarboxylating, oxoacyl- and enoyl-reducing), EC 1.3.1.9
   H+ + NADH + (2E)-Hexadecenoyl-[acp] => NAD + hexadecanoyl-acp  (cytosol)
   Genes: OCPOBL_12825 or OCPOBL_15085 or OCPOBL_27065

24. Hexadecanoyl-[acyl-carrier protein:malonyl-CoA C-acyltransferase(decarboxylating, oxoacyl- and enoyl-reducing and thioester-hydrolysing), EC 2.3.1.86, 2.3.1.85
   H+ + NADPH + (2E)-Hexadecenoyl-[acp] => NADP + hexadecanoyl-acp  (cytosol)
   Genes: OCPOBL_15085 or OCPOBL_27065

25. trans hexadecenoyl-[acp] reductase, EC 1.3.1.9
   H+ + NADH + (2E)-Hexadecenoyl-[acp] => NAD + Palmitoyl-ACP  (cytosol)
   Genes: OCPOBL_12825

26. trans hexadecenoyl-[acp] reductase (NADPH, B-specific), EC 1.3.1.10, 1.3.1.104, 1.3.1.39
   H+ + NADPH + (2E)-Hexadecenoyl-[acp] <=> NADP + Palmitoyl-ACP  (cytosol)

27. (3R)-3-Hydroxybutanoyl-[acyl-carrier-protein] hydro-lyase, EC 2.3.1.86
   (R)-3-Hydroxyoctanoyl-[acyl-carrier protein] => H2O + (2E)-Octenoyl-[acp]  (cytosol)
   Genes: OCPOBL_03340 or OCPOBL_15085 or OCPOBL_27065

28. Octanoyl-[acyl-carrier protein]:malonyl-CoA C-acyltransferase(decarboxylating, oxoacyl- and enoyl-reducing), EC 1.3.1.9
   H+ + NADH + (2E)-Octenoyl-[acp] => NAD + Octanoyl-ACP  (cytosol)
   Genes: OCPOBL_12825 or OCPOBL_15085 or OCPOBL_27065

29. Octanoyl-[acyl-carrier protein]:malonyl-[acyl-carrier-protein] C-acyltransferase (decarboxylating), EC 2.3.1.179, 2.3.1.41
   H+ + Octanoyl-ACP + Malonyl-acyl-carrierprotein- => CO2 + 3-oxodecanoyl-acp + ACP  (cytosol)
   Genes: OCPOBL_03330 or OCPOBL_12785 or OCPOBL_15085 or OCPOBL_27065

30. (3R)-3-Hydroxydecanoyl-[acyl-carrier-protein]:NADP+ oxidoreductase, EC 2.3.1.86
   H+ + NADPH + 3-oxodecanoyl-acp => NADP + (R)-3-Hydroxydecanoyl-[acyl-carrier protein]  (cytosol)
   Genes: OCPOBL_15085 or OCPOBL_15240 or OCPOBL_21570 or OCPOBL_27065

31. (3R)-3-Hydroxybutanoyl-[acyl-carrier-protein] hydro-lyase, EC 2.3.1.86
   (R)-3-Hydroxydecanoyl-[acyl-carrier protein] <=> H2O + (2E)-Decenoyl-[acp]  (cytosol)
   Genes: OCPOBL_03340 or OCPOBL_15085 or OCPOBL_27065

32. Decanoyl-[acyl-carrier protein]:malonyl-CoA C-acyltransferase(decarboxylating, oxoacyl- and enoyl-reducing), EC 1.3.1.9
   H+ + NADH + (2E)-Decenoyl-[acp] => NAD + Decanoyl-ACP  (cytosol)
   Genes: OCPOBL_12825 or OCPOBL_15085 or OCPOBL_27065

33. Decanoyl-[acyl-carrier protein]:malonyl-[acyl-carrier-protein] C-acyltransferase (decarboxylating), EC 2.3.1.179, 2.3.1.41
   H+ + Decanoyl-ACP + Malonyl-acyl-carrierprotein- => CO2 + 3-oxododecanoyl-acp + ACP  (cytosol)
   Genes: OCPOBL_03330 or OCPOBL_12785 or OCPOBL_15085 or OCPOBL_27065

34. (3R)-3-Hydroxydodecanoyl-[acyl-carrier-protein]:NADP+ oxidoreductase, EC 2.3.1.86
   NADP + D-3-Hydroxydodecanoyl-[acp] <=> H+ + NADPH + 3-oxododecanoyl-acp  (cytosol)
   Genes: OCPOBL_15085 or OCPOBL_15240 or OCPOBL_21570 or OCPOBL_27065

35. fatty-acyl-ACP hydrolase, EC 3.1.2.14
   H2O + Decanoyl-ACP => H+ + ACP + Decanoate  (cytosol)

36. Decanoyl-[acyl-carrier protein]:malonyl-CoA C-acyltransferase(decarboxylating, oxoacyl- and enoyl-reducing and thioester-hydrolysing), EC 2.3.1.86, 2.3.1.85
   H+ + NADPH + (2E)-Decenoyl-[acp] => NADP + Decanoyl-ACP  (cytosol)
   Genes: OCPOBL_15085 or OCPOBL_27065

37. fatty-acyl-ACP hydrolase, EC 3.1.2.14
   H2O + Octanoyl-ACP => H+ + ACP + octanoate  (cytosol)

38. Octanoyl-[acyl-carrier protein]:malonyl-CoA C-acyltransferase(decarboxylating, oxoacyl- and enoyl-reducing and thioester-hydrolysing), EC 2.3.1.86, 2.3.1.85
   H+ + NADPH + (2E)-Octenoyl-[acp] => NADP + Octanoyl-ACP  (cytosol)
   Genes: OCPOBL_15085 or OCPOBL_27065

39. (3R)-3-Hydroxypalmitoyl-[acyl-carrier-protein] hydro-lyase, EC 2.3.1.86
   HMA <=> H2O + (2E)-Tetradecenoyl-[acp]  (cytosol)
   Genes: OCPOBL_03340 or OCPOBL_15085 or OCPOBL_27065

40. Tetradecanoyl-[acyl-carrier protein]:malonyl-CoA C-acyltransferase(decarboxylating, oxoacyl- and enoyl-reducing), EC 1.3.1.9
   H+ + NADH + (2E)-Tetradecenoyl-[acp] => NAD + Myristoyl-ACP  (cytosol)
   Genes: OCPOBL_12825 or OCPOBL_15085 or OCPOBL_27065

41. Tetradecanoyl-[acyl-carrier protein]:malonyl-[acyl-carrier-protein] C-acyltransferase (decarboxylating), EC 2.3.1.179, 2.3.1.41
   H+ + Myristoyl-ACP + Malonyl-acyl-carrierprotein- => CO2 + 3-oxohexadecanoyl-acp + ACP  (cytosol)
   Genes: OCPOBL_03330 or OCPOBL_12785 or OCPOBL_15085 or OCPOBL_27065

42. (3R)-3-Hydroxypalmitoyl-[acyl-carrier-protein]:NADP+ oxidoreductase, EC 2.3.1.86
   NADP + R-3-hydroxypalmitoyl-acyl-carrierprotein- <=> H+ + NADPH + 3-oxohexadecanoyl-acp  (cytosol)
   Genes: OCPOBL_15085 or OCPOBL_15240 or OCPOBL_21570 or OCPOBL_27065

43. fatty-acyl-ACP hydrolase, EC 3.1.2.14
   H2O + Myristoyl-ACP => H+ + ACP + Myristic acid  (cytosol)

44. Tetradecanoyl-[acyl-carrier protein]:malonyl-CoA C-acyltransferase(decarboxylating, oxoacyl- and enoyl-reducing and thioester-hydrolysing), EC 2.3.1.86, 2.3.1.85
   H+ + NADPH + (2E)-Tetradecenoyl-[acp] => NADP + Myristoyl-ACP  (cytosol)
   Genes: OCPOBL_15085 or OCPOBL_27065

45. (3R)-3-Hydroxybutanoyl-[acyl-carrier protein]:NADP+ oxidoreductase, EC 2.3.1.86
   NADP + (R)-3-Hydroxybutanoyl-[acyl-carrier protein] <=> H+ + NADPH + Acetoacetyl-ACP  (cytosol)
   Genes: OCPOBL_15085 or OCPOBL_15240 or OCPOBL_21570 or OCPOBL_27065

46. Acyl-[acyl-carrier-protein]:malonyl-[acyl-carrier-protein] C-acyltransferase (decarboxylating), EC 2.3.1.179, 2.3.1.41
   H+ + Malonyl-acyl-carrierprotein- + Acetyl-ACP => CO2 + Acetoacetyl-ACP + ACP  (cytosol)
   Genes: OCPOBL_03330 or OCPOBL_12785 or OCPOBL_15085 or OCPOBL_27065

47. Dodecanoyl-[acyl-carrier protein]: malonyl-CoA C-acyltransferase(decarboxylating, oxoacyl- and enoyl-reducing and thioester-hydrolysing), EC 2.3.1.86, 2.3.1.85
   H+ + NADPH + (2E)-Dodecenoyl-[acp] => NADP + Dodecanoyl-ACP  (cytosol)
   Genes: OCPOBL_15085 or OCPOBL_27065

48. acyl-[acyl-carrier-protein]:NAD+ oxidoreductase, EC 1.3.1.9
   H+ + NADH + trans-2,3-Dehydroacyl-[acyl-carrier protein] => NAD + Acyl-[acyl-carrier protein]  (cytosol)
   Genes: OCPOBL_12825

49. Acyl-[acyl-carrier protein]:NADP+ oxidoreductase (A-specific), EC 1.3.1.10, 1.3.1.104, 1.3.1.39
   H+ + NADPH + trans-2,3-Dehydroacyl-[acyl-carrier protein] => NADP + Acyl-[acyl-carrier protein]  (cytosol)

50. (3R)-3-Hydroxypalmitoyl-[acyl-carrier protein] hydro-lyase, EC 4.2.1.59, 4.2.1.58, 4.2.1.60, 4.2.1.61
   R-3-hydroxypalmitoyl-acyl-carrierprotein- <=> H2O + 2-Hexadecenoyl-[acyl-carrier protein]  (cytosol)
   Genes: OCPOBL_03340

51. rxn07579, EC 1.3.1.9
   H+ + NADH + (2E)-Octadecenoyl-[acp] => NAD + Stearoyl-[acyl-carrier protein]  (cytosol)
   Genes: OCPOBL_12825

52. RXN-9548, EC 3.1.2.14
   H2O + Stearoyl-[acyl-carrier protein] => H+ + ACP + ocdca  (cytosol)

53. 3-oxoacyl-[acyl-carrier-protein] reductase (n-C12:1), EC 1.1.1.100
   H+ + NADPH + 3-oxo-cis-dodec-5-enoyl-[acyl-carrier protein] <=> NADP + (R)-3-hydroxy-cis-dodec-5-enoyl-[acyl-carrier protein]  (cytosol)
   Genes: OCPOBL_15240 or OCPOBL_21570

54. 3-hydroxyacyl-[acyl-carrier-protein] dehydratase (n-C12:1), EC 4.2.1.59, 4.2.1.58, 4.2.1.60, 4.2.1.61
   (R)-3-hydroxy-cis-dodec-5-enoyl-[acyl-carrier protein] => H2O + trans-3-cis-5-dodecenoyl-[acyl-carrier protein]  (cytosol)
   Genes: OCPOBL_03340

55. enoyl-[acyl-carrier-protein] reductase (NADH) (n-C12:1), EC 1.3.1.9
   H+ + NADH + trans-3-cis-5-dodecenoyl-[acyl-carrier protein] <=> NAD + cis-dodec-5-enoyl-[acyl-carrier protein]  (cytosol)
   Genes: OCPOBL_12825

56. enoyl-[acyl-carrier-protein] reductase (NADPH) (n-C12:1), EC 1.3.1.104, 1.3.1.10
   H+ + NADPH + trans-3-cis-5-dodecenoyl-[acyl-carrier protein] <=> NADP + cis-dodec-5-enoyl-[acyl-carrier protein]  (cytosol)

57. 3-oxoacyl-[acyl-carrier-protein] reductase (n-C14:1), EC 1.1.1.100
   H+ + NADPH + 3-oxo-cis-myristol-7-eoyl-[acyl-carrier protein] <=> NADP + (R)-3-hydroxy-cis-myristol-7-eoyl-[acyl-carrier protein]  (cytosol)
   Genes: OCPOBL_15240 or OCPOBL_21570

58. 3-hydroxyacyl-[acyl-carrier-protein] dehydratase (n-C14:1), EC 4.2.1.59, 4.2.1.58, 4.2.1.60, 4.2.1.61
   (R)-3-hydroxy-cis-myristol-7-eoyl-[acyl-carrier protein] => H2O + trans-3-cis-7-myristoleoyl-[acyl-carrier protein]  (cytosol)
   Genes: OCPOBL_03340

59. enoyl-[acyl-carrier-protein] reductase (NADH) (n-C14:1), EC 1.3.1.9
   H+ + NADH + trans-3-cis-7-myristoleoyl-[acyl-carrier protein] <=> NAD + Tetradecenoyl-ACP  (cytosol)
   Genes: OCPOBL_12825

60. enoyl-[acyl-carrier-protein] reductase (NADPH) (n-C14:1), EC 1.3.1.104, 1.3.1.10
   H+ + NADPH + trans-3-cis-7-myristoleoyl-[acyl-carrier protein] <=> NADP + Tetradecenoyl-ACP  (cytosol)

61. 3-oxoacyl-[acyl-carrier-protein] reductase (n-C16:1), EC 1.1.1.100
   H+ + NADPH + 3-oxo-cis-palm-9-eoyl-[acyl-carrier protein] <=> NADP + (R)-3-hydroxy-cis-palm-9-eoyl-[acyl-carrier protein]  (cytosol)
   Genes: OCPOBL_15240 or OCPOBL_21570

62. 3-hydroxyacyl-[acyl-carrier-protein] dehydratase (n-C16:1), EC 4.2.1.59, 4.2.1.58, 4.2.1.60, 4.2.1.61
   (R)-3-hydroxy-cis-palm-9-eoyl-[acyl-carrier protein] => H2O + trans-3-cis-9-palmitoleoyl-[acyl-carrier protein]  (cytosol)
   Genes: OCPOBL_03340

63. enoyl-[acyl-carrier-protein] reductase (NADH) (n-C16:1), EC 1.3.1.9
   H+ + NADH + trans-3-cis-9-palmitoleoyl-[acyl-carrier protein] <=> NAD + Hexadecenoyl-ACP  (cytosol)
   Genes: OCPOBL_12825

64. enoyl-[acyl-carrier-protein] reductase (NADPH) (n-C16:1), EC 1.3.1.104, 1.3.1.10
   H+ + NADPH + trans-3-cis-9-palmitoleoyl-[acyl-carrier protein] <=> NADP + Hexadecenoyl-ACP  (cytosol)

65. 3-oxoacyl-[acyl-carrier-protein] reductase (n-C18:0), EC 1.1.1.100
   H+ + NADPH + 3-Oxooctadecanoyl-[acyl-carrier protein] <=> NADP + R-3-Hydroxyoctadecanoyl-acyl-carrierprotein-  (cytosol)
   Genes: OCPOBL_15240 or OCPOBL_21570

66. 3-hydroxyacyl-[acyl-carrier-protein] dehydratase (n-C18:0), EC 4.2.1.59, 4.2.1.58, 4.2.1.60, 4.2.1.61
   R-3-Hydroxyoctadecanoyl-acyl-carrierprotein- => H2O + trans-octadec-2-enoyl-[acyl-carrier protein]  (cytosol)
   Genes: OCPOBL_03340

67. 3-oxoacyl-[acyl-carrier-protein] reductase (n-C18:1), EC 1.1.1.100
   H+ + NADPH + 3-oxo-cis-vacc-11-enoyl-[acyl-carrier protein] <=> NADP + (R)-3-hydroxy-cis-vacc-11-enoyl-[acyl-carrier protein]  (cytosol)
   Genes: OCPOBL_15240 or OCPOBL_21570

68. 3-hydroxyacyl-[acyl-carrier-protein] dehydratase (n-C18:1), EC 4.2.1.59, 4.2.1.58, 4.2.1.60, 4.2.1.61
   (R)-3-hydroxy-cis-vacc-11-enoyl-[acyl-carrier protein] => H2O + trans-3-cis-11-vacceoyl-[acyl-carrier protein]  (cytosol)
   Genes: OCPOBL_03340

69. enoyl-[acyl-carrier-protein] reductase (NADH) (n-C18:1), EC 1.3.1.9
   H+ + NADH + trans-3-cis-11-vacceoyl-[acyl-carrier protein] <=> NAD + Octadecenoyl-ACP  (cytosol)
   Genes: OCPOBL_12825

70. enoyl-[acyl-carrier-protein] reductase (NADPH) (n-C18:1), EC 1.3.1.104, 1.3.1.10
   H+ + NADPH + trans-3-cis-11-vacceoyl-[acyl-carrier protein] <=> NADP + Octadecenoyl-ACP  (cytosol)

71. fatty-acyl-ACP hydrolase, EC 3.1.2.14
   H2O + Octadecanoyl-ACP => H+ + ACP + ocdca  (cytosol)

Subsystem: anteiso-branched-chain fatty acid biosynthesis